Path2Models BMID000000140485: Caprolactam degradation
Organism: Atopobium parvulum (strain ATCC 33793 / DSM 20469 / JCM 10300 / VPI 0546)
1 reaction and 2 genes.
The model assigns no subsystems; reactions are grouped by the KEGG pathway of their KEGG reaction, so a group may be only a fragment of its pathway. Arrows are two-way because the pipeline did not curate directions.

- H(+) + NADH(2-) + 3-oxoadipyl-CoA(5-) ⇌ 3-hydroxyadipyl-CoA + NAD(+) in the intracellular. (S)-3-hydroxyacyl-CoA:NAD+ oxidoreductase (EC 1.1.1.157, 1.1.1.35), encoded by APAR_RS00925 or MetaCyc_GH57_184_MONOMER.